Steroid degradation - Mycobacterium tuberculosis KZN 605
KEGG pathway mtz00984
Organism: Mycobacterium tuberculosis KZN 605 (Prokaryotes > Bacteria > Actinomycetota > Mycobacterium)
Genes are placed on KEGG's reference pathway by orthology. The organism may not use every step.
Class: Metabolism > Xenobiotics biodegradation and metabolism

## Reactions
Cholesterol => Cholest-4-en-3-one. Cholesterol + Oxygen <=> Cholest-4-en-3-one + Hydrogen peroxide (R01459, EC 1.1.3.6). Catalysed by cholesterol oxidase: TBXG_003435.
Cholest-4-en-3-one => Delta4-Dafachronic acid. Cholest-4-en-3-one + 6 Reduced ferredoxin + 6 H+ + 3 Oxygen <=> Delta4-Dafachronic acid + 6 Oxidized ferredoxin + 4 H2O (R11357, EC 1.14.15.29). Catalysed by cholest-4-en-3-one 26-monooxygenase: TBXG_003560.
Androstenedione => Androsta-1,4-diene-3,17-dione. Androstenedione + Acceptor <=> Androsta-1,4-diene-3,17-dione + Reduced acceptor (R09884, EC 1.3.99.4). Catalysed by 3-oxosteroid 1-dehydrogenase: TBXG_003552.
Androsta-1,4-diene-3,17-dione => 9alpha-Hydroxyandrosta-1,4-diene-3,17-dione. Androsta-1,4-diene-3,17-dione + 2 Reduced ferredoxin + 2 H+ + Oxygen <=> 9alpha-Hydroxyandrosta-1,4-diene-3,17-dione + 2 Oxidized ferredoxin + H2O (R09860, EC 1.14.15.30). Catalysed by 3-ketosteroid 9alpha-monooxygenase subunit A: TBXG_003541; 3-ketosteroid 9alpha-monooxygenase subunit B: TBXG_003585.
3-Hydroxy-9,10-secoandrosta-1,3,5(10)-triene-9,17-dione => 3,4-Dihydroxy-9,10-secoandrosta-1,3,5(10)-triene-9,17-dione. 3-Hydroxy-9,10-secoandrosta-1,3,5(10)-triene-9,17-dione + Reduced FMN + Oxygen <=> 3,4-Dihydroxy-9,10-secoandrosta-1,3,5(10)-triene-9,17-dione + FMN + H2O (R09819, EC 1.14.14.12). Catalysed by 3-hydroxy-9,10-secoandrosta-1,3,5(10)-triene-9,17-dione monooxygenase: TBXG_003584; 3-hydroxy-9,10-secoandrosta-1,3,5(10)-triene-9,17-dione monooxygenase reductase component: TBXG_003581.
3,4-Dihydroxy-9,10-secoandrosta-1,3,5(10)-triene-9,17-dione => 3-Hydroxy-5,9,17-trioxo-4,5:9,10-disecoandrosta-1(10),2-dien-4-oate. 3,4-Dihydroxy-9,10-secoandrosta-1,3,5(10)-triene-9,17-dione + Oxygen <=> 3-Hydroxy-5,9,17-trioxo-4,5:9,10-disecoandrosta-1(10),2-dien-4-oate (R04597, EC 1.13.11.25). Catalysed by 3,4-dihydroxy-9,10-secoandrosta-1,3,5(10)-triene-9,17-dione 4,5-dioxygenase: TBXG_003582.
3-Hydroxy-5,9,17-trioxo-4,5:9,10-disecoandrosta-1(10),2-dien-4-oate => 3-[(3aS,4S,7aS)-7a-Methyl-1,5-dioxo-octahydro-1H-inden-4-yl]propanoate. 3-Hydroxy-5,9,17-trioxo-4,5:9,10-disecoandrosta-1(10),2-dien-4-oate + H2O <=> 3-[(3aS,4S,7aS)-7a-Methyl-1,5-dioxo-octahydro-1H-inden-4-yl]propanoate + (2Z,4Z)-2-Hydroxyhexa-2,4-dienoate (R09883, EC 3.7.1.17). Catalysed by 4,5:9,10-diseco-3-hydroxy-5,9,17-trioxoandrosta-1(10),2-diene-4-oate hydrolase: TBXG_003583.
3-[(3aS,4S,7aS)-7a-Methyl-1,5-dioxo-octahydro-1H-inden-4-yl]propanoate => 3-[(3aS,4S,7aS)-7a-Methyl-1,5-dioxo-octahydro-1H-inden-4-yl]propanoyl-CoA. ATP + 3-[(3aS,4S,7aS)-7a-Methyl-1,5-dioxo-octahydro-1H-inden-4-yl]propanoate + CoA <=> AMP + Diphosphate + 3-[(3aS,4S,7aS)-7a-Methyl-1,5-dioxo-octahydro-1H-inden-4-yl]propanoyl-CoA (R10769, EC 6.2.1.41). Catalysed by HIP---CoA ligase: TBXG_003576.
Cholest-4-en-3-one => (25R)-3-Oxocholest-4-en-26-oate. Cholest-4-en-3-one + 6 Reduced [2Fe-2S] ferredoxin + 3 Oxygen <=> (25R)-3-Oxocholest-4-en-26-oate + 6 Oxidized [2Fe-2S] ferredoxin + 4 H2O (R11361, EC 1.14.15.28). Catalysed by cholest-4-en-3-one 26-monooxygenase: TBXG_003533.
Cholesterol => Cholest-4-en-3-one. Cholesterol + NAD+ <=> Cholest-4-en-3-one + NADH + H+ (R09920, EC 1.1.1.145, 5.3.3.1). Catalysed by 3beta-hydroxy-Delta5-steroid dehydrogenase / steroid Delta-isomerase: TBXG_002857.
5alpha-Androstane-3,17-dione => Androstenedione. 5alpha-Androstane-3,17-dione + Acceptor <=> Androstenedione + Reduced acceptor (R01834, EC 1.3.99.5). Catalysed by 3-oxo-5alpha-steroid 4-dehydrogenase: TBXG_002159.
5-Androstene-3,17-dione <=> Androstenedione (R09955, EC 5.3.3.1). Catalysed by steroid Delta-isomerase: TBXG_000768.
